Metabolic pathways - Mycobacterium tuberculosis CCDC5180 (part 2 of 8)
KEGG pathway mtl01100
Organism: Mycobacterium tuberculosis CCDC5180 (Prokaryotes > Bacteria > Actinomycetota > Mycobacterium)
Genes are placed on KEGG's reference pathway by orthology. The organism may not use every step.

Lysine biosynthesis, succinyl-DAP pathway, aspartate => lysine (module M00016, complete in this genome)
7. N-Succinyl-LL-2,6-diaminoheptanedioate <=> LL-2,6-Diaminoheptanedioate. N-Succinyl-LL-2,6-diaminoheptanedioate + H2O <=> Succinate + LL-2,6-Diaminoheptanedioate (R02734, EC 3.5.1.18). Catalysed by succinyl-diaminopimelate desuccinylase: CCDC5180_1103.
8. LL-2,6-Diaminoheptanedioate <=> meso-2,6-Diaminoheptanedioate (R02735, EC 5.1.1.7). Catalysed by diaminopimelate epimerase: CCDC5180_2472.
9. meso-2,6-Diaminoheptanedioate <=> L-Lysine. meso-2,6-Diaminoheptanedioate <=> L-Lysine + CO2 (R00451, EC 4.1.1.20). Catalysed by diaminopimelate decarboxylase: CCDC5180_1188.

Methionine biosynthesis, aspartate => homoserine => methionine (module M00017, complete in this genome)
1. L-Aspartate <=> 4-Phospho-L-aspartate. Reaction R00480 (CCDC5180_3392), as in step 1 of module M00016.
2. 4-Phospho-L-aspartate <=> L-Aspartate 4-semialdehyde. Reaction R02291 (CCDC5180_3391), as in step 2 of module M00016.
3. L-Aspartate 4-semialdehyde <=> L-Homoserine. L-Homoserine + NAD+ <=> L-Aspartate 4-semialdehyde + NADH + H+ (R01773, EC 1.1.1.3). Catalysed by homoserine dehydrogenase: CCDC5180_1189. Alternatively: L-Homoserine + NADP+ <=> L-Aspartate 4-semialdehyde + NADPH + H+ (R01775, EC 1.1.1.3). Catalysed by homoserine dehydrogenase: CCDC5180_1189.
4. L-Homoserine <=> O-Succinyl-L-homoserine. Succinyl-CoA + L-Homoserine <=> CoA + O-Succinyl-L-homoserine (R01777, EC 2.3.1.46). Catalysed by homoserine O-acetyltransferase/O-succinyltransferase: CCDC5180_3049.
5. O-Succinyl-L-homoserine <=> L-Cystathionine. O-Succinyl-L-homoserine + L-Cysteine <=> L-Cystathionine + Succinate (R03260, EC 2.5.1.48). Catalysed by cystathionine gamma-synthase: CCDC5180_0989.
6. From the product of step 3: L-Homoserine <=> O-Phospho-L-homoserine. ATP + L-Homoserine <=> ADP + O-Phospho-L-homoserine (R01771, EC 2.7.1.39). Catalysed by homoserine kinase: CCDC5180_1191.
7. O-Phospho-L-homoserine <=> L-Cystathionine. Reaction R13363. No gene is listed for this step.
8. L-Cystathionine <=> L-Homocysteine. L-Cystathionine + H2O <=> L-Homocysteine + Ammonia + Pyruvate (R01286, EC 4.4.1.13). Catalysed by cysteine-S-conjugate beta-lyase: CCDC5180_0066, CCDC5180_2093.
9. L-Homocysteine <=> L-Methionine. 5-Methyltetrahydrofolate + L-Homocysteine <=> Tetrahydrofolate + L-Methionine (R00946, EC 2.1.1.13). Catalysed by 5-methyltetrahydrofolate--homocysteine methyltransferase: CCDC5180_1938. Alternatively: 5-Methyltetrahydropteroyltri-L-glutamate + L-Homocysteine <=> Tetrahydropteroyltri-L-glutamate + L-Methionine (R04405, EC 2.1.1.14). Catalysed by 5-methyltetrahydropteroyltriglutamate--homocysteine methyltransferase: CCDC5180_1038.

Cobalamin biosynthesis, cobyrinate a,c-diamide => cobalamin (module M00122, complete in this genome)
1. Cob(II)yrinate a,c diamide <=> Adenosyl cobyrinate a,c diamide. 2 ATP + 2 Cob(II)yrinate a,c diamide + [Reduced NADPH---hemoprotein reductase] <=> 2 Triphosphate + 2 Adenosyl cobyrinate a,c diamide + [Oxidized NADPH---hemoprotein reductase] (R12184, EC 2.5.1.17). Catalysed by cob(I)alamin adenosyltransferase: CCDC5180_1207; cob(I)alamin adenosyltransferase: CCDC5180_2578.
2. Adenosyl cobyrinate a,c diamide <=> Adenosyl cobyrinate hexaamide. Adenosyl cobyrinate a,c diamide + 4 L-Glutamine + 4 ATP + 4 H2O <=> Adenosyl cobyrinate hexaamide + 4 L-Glutamate + 4 Orthophosphate + 4 ADP (R05225, EC 6.3.5.10). Catalysed by adenosylcobyric acid synthase: CCDC5180_0236.
3. Adenosyl cobyrinate hexaamide <=> Adenosyl cobinamide. ATP + Adenosyl cobyrinate hexaamide + (R)-1-Aminopropan-2-ol <=> ADP + Orthophosphate + Adenosyl cobinamide (R07302, EC 6.3.1.10). Catalysed by adenosylcobinamide-phosphate synthase: CCDC5180_2045.
4. Adenosyl cobinamide <=> Adenosyl cobinamide phosphate. Adenosyl cobinamide + ATP <=> Adenosyl cobinamide phosphate + ADP (R05221, EC 2.7.1.156). Catalysed by adenosylcobinamide kinase / adenosylcobinamide-phosphate guanylyltransferase: CCDC5180_0235. Alternatively: Adenosyl cobinamide + GTP <=> Adenosyl cobinamide phosphate + GDP (R06558, EC 2.7.1.156). Catalysed by adenosylcobinamide kinase / adenosylcobinamide-phosphate guanylyltransferase: CCDC5180_0235.
* Alternative to steps 3-4: Adenosyl cobyrinate hexaamide <=> Adenosyl cobinamide phosphate. Adenosyl cobyrinate hexaamide + D-1-Aminopropan-2-ol O-phosphate + ATP <=> Adenosyl cobinamide phosphate + ADP + Orthophosphate (R06529, EC 6.3.1.10). Catalysed by adenosylcobinamide-phosphate synthase: CCDC5180_2045.
5. Adenosyl cobinamide phosphate <=> Adenosine-GDP-cobinamide. Adenosyl cobinamide phosphate + GTP <=> Adenosine-GDP-cobinamide + Diphosphate (R05222, EC 2.7.7.62). Catalysed by adenosylcobinamide kinase / adenosylcobinamide-phosphate guanylyltransferase: CCDC5180_0235.
6. New starting compound: Dimethylbenzimidazole <=> N1-(5-Phospho-alpha-D-ribosyl)-5,6-dimethylbenzimidazole. Nicotinate D-ribonucleotide + Dimethylbenzimidazole <=> Nicotinate + N1-(5-Phospho-alpha-D-ribosyl)-5,6-dimethylbenzimidazole + H+ (R04148, EC 2.4.2.21). Catalysed by nicotinate-nucleotide--dimethylbenzimidazole phosphoribosyltransferase: CCDC5180_2015.
7. N1-(5-Phospho-alpha-D-ribosyl)-5,6-dimethylbenzimidazole <=> alpha-Ribazole. N1-(5-Phospho-alpha-D-ribosyl)-5,6-dimethylbenzimidazole + H2O <=> alpha-Ribazole + Orthophosphate (R04594, EC 3.1.3.73). Catalysed by alpha-ribazole phosphatase: CCDC5180_2037.
8. Adenosine-GDP-cobinamide + alpha-Ribazole <=> Cobamide coenzyme. Cobamide coenzyme + GMP <=> Adenosine-GDP-cobinamide + alpha-Ribazole (R05223, EC 2.7.8.26). Catalysed by adenosylcobinamide-GDP ribazoletransferase: CCDC5180_2016.

Gluconeogenesis, oxaloacetate => fructose-6P (module M00003, complete in this genome)
1. Oxaloacetate <=> Phosphoenolpyruvate. GTP + Oxaloacetate <=> GDP + Phosphoenolpyruvate + CO2 (R00431, EC 4.1.1.32). Catalysed by phosphoenolpyruvate carboxykinase (GTP): CCDC5180_0194. Alternatively: ITP + Oxaloacetate <=> IDP + Phosphoenolpyruvate + CO2 (R00726, EC 4.1.1.32). Catalysed by phosphoenolpyruvate carboxykinase (GTP): CCDC5180_0194.
2. Phosphoenolpyruvate <=> 2-Phospho-D-glycerate. Reaction R00658 (CCDC5180_0938), as in step 9 of module M00001.
3. 2-Phospho-D-glycerate <=> 3-Phospho-D-glycerate. Reaction R01518 (CCDC5180_0451), as in step 8 of module M00001.
4. 3-Phospho-D-glycerate <=> 3-Phospho-D-glyceroyl phosphate. Reaction R01512 (CCDC5180_1324), as in step 7 of module M00001.
5. 3-Phospho-D-glyceroyl phosphate <=> D-Glyceraldehyde 3-phosphate. Reaction R01061 (CCDC5180_1323), as in step 6 of module M00001.
6. D-Glyceraldehyde 3-phosphate <=> Glycerone phosphate. Reaction R01015 (CCDC5180_1325), as in step 5 of module M00001.
7. Glycerone phosphate + D-Glyceraldehyde 3-phosphate <=> D-Fructose 1,6-bisphosphate. Reaction R01068 (CCDC5180_0336), as in step 4 of module M00001.
8. D-Fructose 1,6-bisphosphate <=> D-Fructose 6-phosphate. D-Fructose 1,6-bisphosphate + H2O <=> D-Fructose 6-phosphate + Orthophosphate (R00762, EC 3.1.3.11). Catalysed by fructose-1,6-bisphosphatase II: CCDC5180_1007.

C5 isoprenoid biosynthesis, non-mevalonate pathway (module M00096, complete in this genome)
1. D-Glyceraldehyde 3-phosphate + Pyruvate <=> 1-Deoxy-D-xylulose 5-phosphate. Pyruvate + D-Glyceraldehyde 3-phosphate <=> 1-Deoxy-D-xylulose 5-phosphate + CO2 (R05636, EC 2.2.1.7). Catalysed by 1-deoxy-D-xylulose-5-phosphate synthase: CCDC5180_2435, CCDC5180_3079.
2. 1-Deoxy-D-xylulose 5-phosphate <=> 2-C-Methyl-D-erythritol 4-phosphate. 2-C-Methyl-D-erythritol 4-phosphate + NADP+ <=> 1-Deoxy-D-xylulose 5-phosphate + NADPH + H+ (R05688, EC 1.1.1.267). Catalysed by 1-deoxy-D-xylulose-5-phosphate reductoisomerase: CCDC5180_2599.
3. 2-C-Methyl-D-erythritol 4-phosphate <=> 4-(Cytidine 5'-diphospho)-2-C-methyl-D-erythritol. 2-C-Methyl-D-erythritol 4-phosphate + CTP <=> 4-(Cytidine 5'-diphospho)-2-C-methyl-D-erythritol + Diphosphate (R05633, EC 2.7.7.60). Catalysed by 2-C-methyl-D-erythritol 4-phosphate cytidylyltransferase: CCDC5180_3275.
4. 4-(Cytidine 5'-diphospho)-2-C-methyl-D-erythritol <=> 2-Phospho-4-(cytidine 5'-diphospho)-2-C-methyl-D-erythritol. 4-(Cytidine 5'-diphospho)-2-C-methyl-D-erythritol + ATP <=> 2-Phospho-4-(cytidine 5'-diphospho)-2-C-methyl-D-erythritol + ADP (R05634, EC 2.7.1.148). Catalysed by 4-diphosphocytidyl-2-C-methyl-D-erythritol kinase: CCDC5180_0927.
5. 2-Phospho-4-(cytidine 5'-diphospho)-2-C-methyl-D-erythritol <=> 2-C-Methyl-D-erythritol 2,4-cyclodiphosphate. 2-Phospho-4-(cytidine 5'-diphospho)-2-C-methyl-D-erythritol <=> 2-C-Methyl-D-erythritol 2,4-cyclodiphosphate + CMP (R05637, EC 4.6.1.12). Catalysed by 2-C-methyl-D-erythritol 2,4-cyclodiphosphate synthase: CCDC5180_3274.
6. 2-C-Methyl-D-erythritol 2,4-cyclodiphosphate <=> 1-Hydroxy-2-methyl-2-butenyl 4-diphosphate. 2-C-Methyl-D-erythritol 2,4-cyclodiphosphate + 2 Reduced ferredoxin <=> 1-Hydroxy-2-methyl-2-butenyl 4-diphosphate + H2O + 2 Oxidized ferredoxin (R08689, EC 1.17.7.1). Catalysed by (E)-4-hydroxy-3-methylbut-2-enyl-diphosphate synthase: CCDC5180_2597. Alternatively: 1-Hydroxy-2-methyl-2-butenyl 4-diphosphate + H2O + Oxidized flavodoxin <=> 2-C-Methyl-D-erythritol 2,4-cyclodiphosphate + Reduced flavodoxin (R10859, EC 1.17.7.3). Catalysed by (E)-4-hydroxy-3-methylbut-2-enyl-diphosphate synthase: CCDC5180_2597.
7. 1-Hydroxy-2-methyl-2-butenyl 4-diphosphate <=> Isopentenyl diphosphate. 1-Hydroxy-2-methyl-2-butenyl 4-diphosphate + 2 Reduced ferredoxin + 2 H+ <=> Isopentenyl diphosphate + 2 Oxidized ferredoxin + H2O (R05884, EC 1.17.7.4). Catalysed by 4-hydroxy-3-methylbut-2-en-1-yl diphosphate reductase: CCDC5180_1017, CCDC5180_3080.
8. Isopentenyl diphosphate <=> Dimethylallyl diphosphate (R01123, EC 5.3.3.2). Catalysed by isopentenyl-diphosphate Delta-isomerase: CCDC5180_1600.

Heme biosynthesis, bacteria, glutamyl-tRNA => coproporphyrin III => heme (module M00926, complete in this genome)
1. L-Glutamyl-tRNA(Glu) <=> (S)-4-Amino-5-oxopentanoate. L-Glutamyl-tRNA(Glu) + NADPH + H+ <=> (S)-4-Amino-5-oxopentanoate + tRNA(Glu) + NADP+ (R04109, EC 1.2.1.70). Catalysed by glutamyl-tRNA reductase: CCDC5180_0471.
2. (S)-4-Amino-5-oxopentanoate <=> 5-Aminolevulinate. 5-Aminolevulinate <=> (S)-4-Amino-5-oxopentanoate (R02272, EC 5.4.3.8). Catalysed by glutamate-1-semialdehyde 2,1-aminomutase: CCDC5180_0485.
3. 5-Aminolevulinate <=> Porphobilinogen. 2 5-Aminolevulinate <=> Porphobilinogen + 2 H2O (R00036, EC 4.2.1.24). Catalysed by porphobilinogen synthase: CCDC5180_0474.
4. Porphobilinogen <=> Hydroxymethylbilane. 4 Porphobilinogen + H2O <=> Hydroxymethylbilane + 4 Ammonia (R00084, EC 2.5.1.61). Catalysed by hydroxymethylbilane synthase: CCDC5180_0472.
5. Hydroxymethylbilane <=> Uroporphyrinogen III. Hydroxymethylbilane <=> Uroporphyrinogen III + H2O (R03165, EC 4.2.1.75). Catalysed by uroporphyrinogen-III synthase: CCDC5180_0241; uroporphyrinogen III methyltransferase / synthase: CCDC5180_0473.
6. Uroporphyrinogen III <=> Coproporphyrinogen III. Uroporphyrinogen III <=> Coproporphyrinogen III + 4 CO2 (R03197, EC 4.1.1.37). Catalysed by uroporphyrinogen decarboxylase: CCDC5180_2431.
7. Coproporphyrinogen III <=> Coproporphyrin III. Coproporphyrinogen III + 3 Oxygen <=> Coproporphyrin III + 3 Hydrogen peroxide (R04178, EC 1.3.3.15). Catalysed by protoporphyrinogen/coproporphyrinogen III oxidase: CCDC5180_2430.
8. Coproporphyrin III <=> Fe-coproporphyrin III. Fe-coproporphyrin III + 2 H+ <=> Coproporphyrin III + Fe2+ (R11329, EC 4.99.1.9). Catalysed by protoporphyrin/coproporphyrin ferrochelatase: CCDC5180_1373.
9. Fe-coproporphyrin III <=> Heme. Fe-coproporphyrin III + 2 Hydrogen peroxide <=> Heme + 2 CO2 + 4 H2O (R11522, EC 1.3.98.5). Catalysed by hydrogen peroxide-dependent heme synthase: CCDC5180_2429.

Deoxyribonucleotide biosynthesis, ADP/GDP/CDP/UDP => dATP/dGTP/dCTP/dUTP (module M00053, complete in this genome)
1. ADP <=> dADP. dADP + Thioredoxin disulfide + H2O <=> Thioredoxin + ADP (R02017, EC 1.17.4.1). Catalysed by ribonucleoside-diphosphate reductase alpha chain: CCDC5180_0527, CCDC5180_2773; ribonucleoside-diphosphate reductase beta chain: CCDC5180_0216, CCDC5180_1805, CCDC5180_2770.
2. dADP <=> dATP. ATP + dADP <=> ADP + dATP (R01137, EC 2.7.4.6). Catalysed by nucleoside-diphosphate kinase: CCDC5180_2228.
3. New starting compound: GDP <=> dGDP. dGDP + Thioredoxin disulfide + H2O <=> GDP + Thioredoxin (R02019, EC 1.17.4.1). Catalysed by ribonucleoside-diphosphate reductase alpha chain: CCDC5180_0527, CCDC5180_2773; ribonucleoside-diphosphate reductase beta chain: CCDC5180_0216, CCDC5180_1805, CCDC5180_2770.
4. dGDP <=> dGTP. ATP + dGDP <=> ADP + dGTP (R01857, EC 2.7.4.6). Catalysed by nucleoside-diphosphate kinase: CCDC5180_2228.
5. New starting compound: CDP <=> dCDP. dCDP + Thioredoxin disulfide + H2O <=> Thioredoxin + CDP (R02024, EC 1.17.4.1). Catalysed by ribonucleoside-diphosphate reductase alpha chain: CCDC5180_0527, CCDC5180_2773; ribonucleoside-diphosphate reductase beta chain: CCDC5180_0216, CCDC5180_1805, CCDC5180_2770.
6. dCDP <=> dCTP. ATP + dCDP <=> ADP + dCTP (R02326, EC 2.7.4.6). Catalysed by nucleoside-diphosphate kinase: CCDC5180_2228.
7. New starting compound: UDP <=> dUDP. dUDP + Thioredoxin disulfide + H2O <=> Thioredoxin + UDP (R02018, EC 1.17.4.1). Catalysed by ribonucleoside-diphosphate reductase alpha chain: CCDC5180_0527, CCDC5180_2773; ribonucleoside-diphosphate reductase beta chain: CCDC5180_0216, CCDC5180_1805, CCDC5180_2770.
8. dUDP <=> dUTP. ATP + dUDP <=> ADP + dUTP (R02331, EC 2.7.4.6). Catalysed by nucleoside-diphosphate kinase: CCDC5180_2228.

Siroheme biosynthesis, glutamyl-tRNA => siroheme (module M00846, complete in this genome)
1. L-Glutamyl-tRNA(Glu) <=> (S)-4-Amino-5-oxopentanoate. Reaction R04109 (CCDC5180_0471), as in step 1 of module M00926.
2. (S)-4-Amino-5-oxopentanoate <=> 5-Aminolevulinate. Reaction R02272 (CCDC5180_0485), as in step 2 of module M00926.
3. 5-Aminolevulinate <=> Porphobilinogen. Reaction R00036 (CCDC5180_0474), as in step 3 of module M00926.
4. Porphobilinogen <=> Hydroxymethylbilane. Reaction R00084 (CCDC5180_0472), as in step 4 of module M00926.
5. Hydroxymethylbilane <=> Uroporphyrinogen III. Reaction R03165 (CCDC5180_0241, CCDC5180_0473), as in step 5 of module M00926.
6. Uroporphyrinogen III <=> Precorrin 2. 2 S-Adenosyl-L-methionine + Uroporphyrinogen III <=> 2 S-Adenosyl-L-homocysteine + Precorrin 2 (R03194, EC 2.1.1.107). Catalysed by uroporphyrin-III C-methyltransferase / precorrin-2 dehydrogenase / sirohydrochlorin ferrochelatase: CCDC5180_2576; uroporphyrinogen III methyltransferase / synthase: CCDC5180_0473.
7. Precorrin 2 <=> Sirohydrochlorin. Precorrin 2 + NAD+ <=> Sirohydrochlorin + NADH + H+ (R03947, EC 1.3.1.76). Catalysed by uroporphyrin-III C-methyltransferase / precorrin-2 dehydrogenase / sirohydrochlorin ferrochelatase: CCDC5180_2576.
8. Sirohydrochlorin <=> Siroheme. Siroheme + 2 H+ <=> Fe2+ + Sirohydrochlorin (R02864, EC 4.99.1.4). Catalysed by uroporphyrin-III C-methyltransferase / precorrin-2 dehydrogenase / sirohydrochlorin ferrochelatase: CCDC5180_2576.

Pyrimidine deoxyribonucleotide biosynthesis, UDP => dTTP (module M00938, complete in this genome)
1. UDP <=> dUDP. Reaction R02018 (CCDC5180_0527, CCDC5180_2773, CCDC5180_0216, CCDC5180_1805, CCDC5180_2770), as in step 7 of module M00053.
2. dUDP <=> dUTP. Reaction R02331 (CCDC5180_2228), as in step 8 of module M00053.
3. dUTP <=> dUMP. dUTP + H2O <=> dUMP + Diphosphate (R02100, EC 3.6.1.23). Catalysed by dUTP diphosphatase: CCDC5180_2450.
4. dUMP <=> dTMP. dUMP + 5,10-Methylenetetrahydrofolate <=> Dihydrofolate + dTMP (R02101, EC 2.1.1.45). Catalysed by thymidylate synthase: CCDC5180_2505. Alternatively: 5,10-Methylenetetrahydrofolate + dUMP + NADPH + H+ <=> Tetrahydrofolate + dTMP + NADP+ (R06613, EC 2.1.1.148). Catalysed by thymidylate synthase (FAD): CCDC5180_2498.
5. dTMP <=> dTDP. ATP + dTMP <=> ADP + dTDP (R02094, EC 2.7.4.9). Catalysed by dTMP kinase: CCDC5180_2960.
6. dTDP <=> dTTP. ATP + dTDP <=> ADP + dTTP (R02093, EC 2.7.4.6). Catalysed by nucleoside-diphosphate kinase: CCDC5180_2228.

UDP-MurNAc biosynthesis, Fru-6P => UDP-MurNAc (module M00995, complete in this genome)
1. D-Fructose 6-phosphate <=> D-Glucosamine 6-phosphate. L-Glutamine + D-Fructose 6-phosphate <=> L-Glutamate + D-Glucosamine 6-phosphate (R00768, EC 2.6.1.16). Catalysed by glutamine---fructose-6-phosphate transaminase (isomerizing): CCDC5180_3136.
2. D-Glucosamine 6-phosphate <=> alpha-D-Glucosamine 1-phosphate. alpha-D-Glucosamine 1-phosphate <=> D-Glucosamine 6-phosphate (R02060, EC 5.4.2.10). Catalysed by phosphoglucosamine mutase: CCDC5180_3141.
3. alpha-D-Glucosamine 1-phosphate <=> N-Acetyl-alpha-D-glucosamine 1-phosphate. Acetyl-CoA + alpha-D-Glucosamine 1-phosphate <=> CoA + N-Acetyl-alpha-D-glucosamine 1-phosphate (R05332, EC 2.3.1.157). Catalysed by bifunctional UDP-N-acetylglucosamine pyrophosphorylase / glucosamine-1-phosphate N-acetyltransferase: CCDC5180_0933.
4. N-Acetyl-alpha-D-glucosamine 1-phosphate <=> UDP-N-acetyl-alpha-D-glucosamine. UTP + N-Acetyl-alpha-D-glucosamine 1-phosphate <=> Diphosphate + UDP-N-acetyl-alpha-D-glucosamine (R00416, EC 2.7.7.23). Catalysed by bifunctional UDP-N-acetylglucosamine pyrophosphorylase / glucosamine-1-phosphate N-acetyltransferase: CCDC5180_0933.
5. UDP-N-acetyl-alpha-D-glucosamine <=> UDP-N-acetyl-3-(1-carboxyvinyl)-D-glucosamine. Phosphoenolpyruvate + UDP-N-acetyl-alpha-D-glucosamine <=> UDP-N-acetyl-3-(1-carboxyvinyl)-D-glucosamine + Orthophosphate (R00660, EC 2.5.1.7). Catalysed by UDP-N-acetylglucosamine 1-carboxyvinyltransferase: CCDC5180_1208.
6. UDP-N-acetyl-3-(1-carboxyvinyl)-D-glucosamine <=> UDP-N-acetylmuramate. UDP-N-acetylmuramate + NAD+ <=> UDP-N-acetyl-3-(1-carboxyvinyl)-D-glucosamine + NADH + H+ (R03191, EC 1.3.1.98). Catalysed by UDP-N-acetylmuramate dehydrogenase: CCDC5180_0444. Alternatively: UDP-N-acetylmuramate + NADP+ <=> UDP-N-acetyl-3-(1-carboxyvinyl)-D-glucosamine + NADPH + H+ (R03192, EC 1.3.1.98). Catalysed by UDP-N-acetylmuramate dehydrogenase: CCDC5180_0444.

Glyoxylate cycle (module M00012, complete in this genome)
1. Acetyl-CoA + Oxaloacetate <=> Citrate. Reaction R00351 (CCDC5180_0814, CCDC5180_0821, CCDC5180_1036), as in step 1 of module M00009.
2. Citrate <=> cis-Aconitate. Reaction R01325 (CCDC5180_1363), as in step 2 of module M00009.
3. cis-Aconitate <=> Isocitrate. Reaction R01900 (CCDC5180_1363), as in step 2 of module M00009.
4. Isocitrate <=> Glyoxylate. Isocitrate <=> Succinate + Glyoxylate (R00479, EC 4.1.3.1). Catalysed by isocitrate/methylisocitrate lyase: CCDC5180_0431, CCDC5180_1748.
5. Acetyl-CoA + Glyoxylate <=> (S)-Malate. (S)-Malate + CoA <=> Acetyl-CoA + H2O + Glyoxylate (R00472, EC 2.3.3.9). Catalysed by malate synthase: CCDC5180_1674.
6. (S)-Malate <=> Oxaloacetate. Reaction R00342 (CCDC5180_1139), as in step 10 of module M00009.

Ornithine-ammonia cycle (module M00978, complete in this genome)
1. Ammonia <=> L-Glutamine. ATP + L-Glutamate + Ammonia <=> ADP + Orthophosphate + L-Glutamine (R00253, EC 6.3.1.2). Catalysed by glutamine synthetase: CCDC5180_1713, CCDC5180_2029, CCDC5180_2031, CCDC5180_2591.
2. L-Glutamine <=> Carbamoyl phosphate. 2 ATP + L-Glutamine + HCO3- + H2O <=> 2 ADP + Orthophosphate + L-Glutamate + Carbamoyl phosphate (R00575, EC 6.3.5.5). Catalysed by carbamoyl-phosphate synthase large subunit: CCDC5180_1273; carbamoyl-phosphate synthase small subunit: CCDC5180_1272.
3. Carbamoyl phosphate <=> L-Citrulline. Carbamoyl phosphate + L-Ornithine <=> Orthophosphate + L-Citrulline (R01398, EC 2.1.3.3). Catalysed by ornithine carbamoyltransferase: CCDC5180_1520.
4. L-Citrulline <=> N-(L-Arginino)succinate. ATP + L-Citrulline + L-Aspartate <=> AMP + Diphosphate + N-(L-Arginino)succinate (R01954, EC 6.3.4.5). Catalysed by argininosuccinate synthase: CCDC5180_1522.
5. N-(L-Arginino)succinate <=> L-Arginine. N-(L-Arginino)succinate <=> Fumarate + L-Arginine (R01086, EC 4.3.2.1). Catalysed by argininosuccinate lyase: CCDC5180_1523.
6. L-Arginine <=> CO2 + Ammonia. L-Arginine + 2 H2O <=> L-Ornithine + CO2 + 2 Ammonia (R13308, EC 3.5.3.27). Catalysed by arginine dihydrolase: CCDC5180_2120.

Methylcitrate cycle (module M00982, complete in this genome)
1. Oxaloacetate + Propanoyl-CoA <=> 2-Methylcitrate. Reaction R00931. No gene is listed for this step.
2. 2-Methylcitrate <=> 2-Methyl-trans-aconitate. Reaction R11263. No gene is listed for this step.
3. 2-Methyl-trans-aconitate <=> (Z)-But-2-ene-1,2,3-tricarboxylate. Reaction R11264. No gene is listed for this step.
* Alternative to steps 2-3: 2-Methylcitrate <=> (Z)-But-2-ene-1,2,3-tricarboxylate. 2-Methylcitrate <=> (Z)-But-2-ene-1,2,3-tricarboxylate + H2O (R04424, EC 4.2.1.79). Catalysed by 2-methylcitrate dehydratase: CCDC5180_1035.
4. (Z)-But-2-ene-1,2,3-tricarboxylate <=> (2S,3R)-3-Hydroxybutane-1,2,3-tricarboxylate. Reaction R04425. No gene is listed for this step.
5. (2S,3R)-3-Hydroxybutane-1,2,3-tricarboxylate <=> Succinate. (2S,3R)-3-Hydroxybutane-1,2,3-tricarboxylate <=> Pyruvate + Succinate (R00409, EC 4.1.3.30). Catalysed by isocitrate/methylisocitrate lyase: CCDC5180_0431, CCDC5180_1748.
6. Succinate <=> Fumarate. Reaction R02164 (CCDC5180_0230, CCDC5180_3028, CCDC5180_0229, CCDC5180_3029, CCDC5180_3026, CCDC5180_3027, CCDC5180_1436, CCDC5180_1437, CCDC5180_1438, CCDC5180_1439), as in step 8 of module M00009.
7. Fumarate <=> (S)-Malate. Reaction R01082 (CCDC5180_1006), as in step 9 of module M00009.
8. (S)-Malate <=> Oxaloacetate. Reaction R00342 (CCDC5180_1139), as in step 10 of module M00009. Alternatively: Reaction R00361 (CCDC5180_2581), as in step 10 of module M00009.

Ornithine biosynthesis, glutamate => ornithine (module M00028, complete in this genome)
1. L-Glutamate <=> N-Acetyl-L-glutamate. Acetyl-CoA + L-Glutamate <=> CoA + N-Acetyl-L-glutamate (R00259, EC 2.3.1.1). Catalysed by amino-acid N-acetyltransferase: CCDC5180_2491; glutamate N-acetyltransferase / amino-acid N-acetyltransferase: CCDC5180_1517; N-acetylglutamate synthase: CCDC5180_0395.
2. N-Acetyl-L-glutamate <=> N-Acetyl-L-glutamate 5-phosphate. ATP + N-Acetyl-L-glutamate <=> ADP + N-Acetyl-L-glutamate 5-phosphate (R02649, EC 2.7.2.8). Catalysed by acetylglutamate kinase: CCDC5180_1518.
3. N-Acetyl-L-glutamate 5-phosphate <=> N-Acetyl-L-glutamate 5-semialdehyde. N-Acetyl-L-glutamate 5-semialdehyde + Orthophosphate + NADP+ <=> N-Acetyl-L-glutamate 5-phosphate + NADPH + H+ (R03443, EC 1.2.1.38). Catalysed by N-acetyl-gamma-glutamyl-phosphate reductase: CCDC5180_1516.
4. N-Acetyl-L-glutamate 5-semialdehyde <=> N-Acetylornithine. N-Acetylornithine + 2-Oxoglutarate <=> N-Acetyl-L-glutamate 5-semialdehyde + L-Glutamate (R02283, EC 2.6.1.11). Catalysed by acetylornithine/N-succinyldiaminopimelate aminotransferase: CCDC5180_1519.
5. N-Acetylornithine <=> L-Ornithine. N-Acetylornithine + L-Glutamate <=> L-Ornithine + N-Acetyl-L-glutamate (R02282, EC 2.3.1.35). Catalysed by glutamate N-acetyltransferase / amino-acid N-acetyltransferase: CCDC5180_1517.

Guanine ribonucleotide biosynthesis, IMP => GDP,GTP (module M00050, complete in this genome)
1. IMP <=> Xanthosine 5'-phosphate. IMP + NAD+ + H2O <=> Xanthosine 5'-phosphate + NADH + H+ (R01130, EC 1.1.1.205). Catalysed by IMP dehydrogenase: CCDC5180_3108, CCDC5180_3109.
2. Xanthosine 5'-phosphate <=> GMP. ATP + Xanthosine 5'-phosphate + Ammonia <=> AMP + Diphosphate + GMP (R01230, EC 6.3.5.2). Catalysed by GMP synthase (glutamine-hydrolysing): CCDC5180_3095. Alternatively: ATP + Xanthosine 5'-phosphate + L-Glutamine + H2O <=> AMP + Diphosphate + GMP + L-Glutamate (R01231, EC 6.3.5.2). Catalysed by GMP synthase (glutamine-hydrolysing): CCDC5180_3095.
3. GMP <=> GDP. ATP + GMP <=> ADP + GDP (R00332, EC 2.7.4.8). Catalysed by guanylate kinase: CCDC5180_1278.
4. GDP <=> GTP. ATP + GDP <=> ADP + GTP (R00330, EC 2.7.4.6). Catalysed by nucleoside-diphosphate kinase: CCDC5180_2228.

Pyrimidine ribonucleotide biosynthesis, UMP => UDP/UTP,CDP/CTP (module M00052, complete in this genome)
1. UMP <=> UDP. ATP + UMP <=> ADP + UDP (R00158, EC 2.7.4.22). Catalysed by uridylate kinase: CCDC5180_2610.
2. UDP <=> UTP. ATP + UDP <=> ADP + UTP (R00156, EC 2.7.4.6). Catalysed by nucleoside-diphosphate kinase: CCDC5180_2228.
3. UTP <=> CTP. ATP + UTP + Ammonia <=> ADP + Orthophosphate + CTP (R00571, EC 6.3.4.2). Catalysed by CTP synthase: CCDC5180_1559. Alternatively: ATP + UTP + L-Glutamine + H2O <=> ADP + Orthophosphate + CTP + L-Glutamate (R00573, EC 6.3.4.2). Catalysed by CTP synthase: CCDC5180_1559.
4. CTP <=> CDP. ATP + CDP <=> ADP + CTP (R00570, EC 2.7.4.6). Catalysed by nucleoside-diphosphate kinase: CCDC5180_2228.

NAD biosynthesis, aspartate => quinolinate => NAD (module M00115, complete in this genome)
1. L-Aspartate <=> Iminoaspartate. L-Aspartate + Oxygen <=> Iminoaspartate + Hydrogen peroxide (R00481, EC 1.4.3.16). Catalysed by L-aspartate oxidase: CCDC5180_1460.
2. Iminoaspartate <=> Quinolinate. Quinolinate + 2 H2O + Orthophosphate <=> Iminoaspartate + Glycerone phosphate (R04292, EC 2.5.1.72). Catalysed by quinolinate synthase: CCDC5180_1459.
3. Quinolinate <=> Nicotinate D-ribonucleotide. Nicotinate D-ribonucleotide + Diphosphate + CO2 <=> Quinolinate + 5-Phospho-alpha-D-ribose 1-diphosphate (R03348, EC 2.4.2.19). Catalysed by nicotinate-nucleotide pyrophosphorylase (carboxylating): CCDC5180_1461.
4. Nicotinate D-ribonucleotide <=> Deamino-NAD+. ATP + Nicotinate D-ribonucleotide <=> Diphosphate + Deamino-NAD+ (R03005, EC 2.7.7.1, 2.7.7.18). Catalysed by nicotinate-nucleotide adenylyltransferase: CCDC5180_2209; HTH-type transcriptional regulator, transcriptional repressor of NAD biosynthesis genes: CCDC5180_0195.
5. Deamino-NAD+ <=> NAD+. ATP + Deamino-NAD+ + L-Glutamine + H2O <=> AMP + Diphosphate + NAD+ + L-Glutamate (R00257, EC 6.3.5.1). Catalysed by NAD+ synthase (glutamine-hydrolysing): CCDC5180_2222.

Pantothenate biosynthesis, valine/L-aspartate => pantothenate (module M00119, complete in this genome)
1. L-Valine <=> 3-Methyl-2-oxobutanoic acid. Reaction R01214 (CCDC5180_2018), as in step 5 of module M00019.
2. 3-Methyl-2-oxobutanoic acid <=> 2-Dehydropantoate. 5,10-Methylenetetrahydrofolate + 3-Methyl-2-oxobutanoic acid + H2O <=> Tetrahydrofolate + 2-Dehydropantoate (R01226, EC 2.1.2.11). Catalysed by 3-methyl-2-oxobutanoate hydroxymethyltransferase: CCDC5180_2034.
3. 2-Dehydropantoate <=> (R)-Pantoate. (R)-Pantoate + NADP+ <=> 2-Dehydropantoate + NADPH + H+ (R02472, EC 1.1.1.169). Catalysed by 2-dehydropantoate 2-reductase: CCDC5180_2342.
4. New starting compound: L-Aspartate <=> beta-Alanine. L-Aspartate <=> beta-Alanine + CO2 (R00489, EC 4.1.1.11, 4.1.1.15). Catalysed by aspartate 1-decarboxylase: CCDC5180_3293; glutamate decarboxylase: CCDC5180_3132.
5. (R)-Pantoate + beta-Alanine <=> Pantothenate. ATP + (R)-Pantoate + beta-Alanine <=> AMP + Diphosphate + Pantothenate (R02473, EC 6.3.2.1). Catalysed by pantoate--beta-alanine ligase: CCDC5180_3294.

Coenzyme A biosynthesis, pantothenate => CoA (module M00120, complete in this genome)
1. Pantothenate <=> D-4'-Phosphopantothenate. ATP + Pantothenate <=> ADP + D-4'-Phosphopantothenate (R03018, EC 2.7.1.33). Catalysed by type I pantothenate kinase: CCDC5180_1000; type III pantothenate kinase: CCDC5180_3292.
2. D-4'-Phosphopantothenate <=> (R)-4'-Phosphopantothenoyl-L-cysteine. CTP + D-4'-Phosphopantothenate + L-Cysteine <=> CMP + Diphosphate + (R)-4'-Phosphopantothenoyl-L-cysteine (R04231, EC 6.3.2.5). Catalysed by phosphopantothenoylcysteine decarboxylase / phosphopantothenate---cysteine ligase: CCDC5180_1280.
3. (R)-4'-Phosphopantothenoyl-L-cysteine <=> Pantetheine 4'-phosphate. (R)-4'-Phosphopantothenoyl-L-cysteine <=> Pantetheine 4'-phosphate + CO2 (R03269, EC 4.1.1.36). Catalysed by phosphopantothenoylcysteine decarboxylase / phosphopantothenate---cysteine ligase: CCDC5180_1280.
4. Pantetheine 4'-phosphate <=> Dephospho-CoA. ATP + Pantetheine 4'-phosphate <=> Diphosphate + Dephospho-CoA (R03035, EC 2.7.7.3). Catalysed by pantetheine-phosphate adenylyltransferase: CCDC5180_2687.
5. Dephospho-CoA <=> CoA. ATP + Dephospho-CoA <=> ADP + CoA (R00130, EC 2.7.1.24). Catalysed by dephospho-CoA kinase: CCDC5180_1496.

Biotin biosynthesis, pimeloyl-ACP/CoA => biotin (module M00123, complete in this genome)
1. Pimeloyl-[acyl-carrier protein] <=> 8-Amino-7-oxononanoate. Pimeloyl-[acyl-carrier protein] + L-Alanine <=> 8-Amino-7-oxononanoate + Acyl-carrier protein + CO2 (R10124, EC 2.3.1.47). Catalysed by 8-amino-7-oxononanoate synthase: CCDC5180_0031, CCDC5180_1451.
2. New starting compound: Pimeloyl-CoA <=> 8-Amino-7-oxononanoate. Pimeloyl-CoA + L-Alanine <=> 8-Amino-7-oxononanoate + CoA + CO2 (R03210, EC 2.3.1.47). Catalysed by 8-amino-7-oxononanoate synthase: CCDC5180_0031, CCDC5180_1451.
3. 8-Amino-7-oxononanoate <=> 7,8-Diaminononanoate. S-Adenosyl-L-methionine + 8-Amino-7-oxononanoate <=> S-Adenosyl-4-methylthio-2-oxobutanoate + 7,8-Diaminononanoate (R03231, EC 2.6.1.62). Catalysed by adenosylmethionine---8-amino-7-oxononanoate aminotransferase: CCDC5180_1450.
4. 7,8-Diaminononanoate <=> Dethiobiotin. ATP + 7,8-Diaminononanoate + CO2 <=> ADP + Orthophosphate + Dethiobiotin (R03182, EC 6.3.3.3). Catalysed by dethiobiotin synthetase: CCDC5180_1452.
5. Dethiobiotin <=> Biotin. Dethiobiotin + Sulfur donor + 2 S-Adenosyl-L-methionine + 2 e- + 2 H+ <=> Biotin + 2 L-Methionine + 2 5'-Deoxyadenosine (R01078, EC 2.8.1.6). Catalysed by biotin synthase: CCDC5180_1455.

Ergothioneine biosynthesis, bacteria, histidine => ergothioneine (module M01062, complete in this genome)
1. L-Glutamate + L-Cysteine <=> gamma-L-Glutamyl-L-cysteine. ATP + L-Glutamate + L-Cysteine <=> ADP + Orthophosphate + gamma-L-Glutamyl-L-cysteine (R00894, EC 6.3.2.2). Catalysed by glutamate---cysteine ligase: CCDC5180_3386; glutamate---cysteine ligase / carboxylate-amine ligase: CCDC5180_0399.
2. New starting compound: L-Histidine <=> Hercynine. L-Histidine + 3 S-Adenosyl-L-methionine + H+ <=> Hercynine + 3 S-Adenosyl-L-homocysteine (R01169, EC 2.1.1.44). Catalysed by L-histidine Nalpha-methyltransferase: CCDC5180_3383.
3. gamma-L-Glutamyl-L-cysteine + Hercynine <=> gamma-L-Glutamyl-S-(hercyn-2-yl)-L-cysteine S-oxide. Hercynine + gamma-L-Glutamyl-L-cysteine + Oxygen <=> gamma-L-Glutamyl-S-(hercyn-2-yl)-L-cysteine S-oxide + H2O (R11013, EC 1.14.99.50). Catalysed by gamma-glutamyl hercynylcysteine S-oxide synthase: CCDC5180_3385.
4. gamma-L-Glutamyl-S-(hercyn-2-yl)-L-cysteine S-oxide <=> S-(Hercyn-2-yl)-L-cysteine S-oxide. gamma-L-Glutamyl-S-(hercyn-2-yl)-L-cysteine S-oxide + H2O <=> S-(Hercyn-2-yl)-L-cysteine S-oxide + L-Glutamate (R11021, EC 3.5.1.118). Catalysed by gamma-glutamyl hercynylcysteine S-oxide hydrolase: CCDC5180_3384.
